Starch and sucrose metabolism in Bacteroides nov ERR1022456
Subsystem of AGORA2 Bacteroides nov ERR1022456, a genome-scale metabolic model of Bacteroides nov ERR1022456, version 2.01. It holds 17 reactions and 36 genes.

1. Amylomaltase (maltotriose), EC 2.4.1.25
   Maltose + maltotriose => D-glucose + Maltotetraose  (cytosol)
   Genes: ERR1022456.contigs.RAST.CDS.3884

2. beta-glucosidase (methyl-alpha-D-glucoside), EC 3.2.1.21
   Water + alpha-Methyl-D-glucoside <=> D-glucose + methanol  (cytosol)
   Genes: ERR1022456.contigs.RAST.CDS.4003 or ERR1022456.contigs.RAST.CDS.1872 or ERR1022456.contigs.RAST.CDS.2367 or ERR1022456.contigs.RAST.CDS.2328 or ERR1022456.contigs.RAST.CDS.1155 or ERR1022456.contigs.RAST.CDS.1843 or ERR1022456.contigs.RAST.CDS.2333 or ERR1022456.contigs.RAST.CDS.434 or ERR1022456.contigs.RAST.CDS.371 or ERR1022456.contigs.RAST.CDS.2332 or ERR1022456.contigs.RAST.CDS.3701 or ERR1022456.contigs.RAST.CDS.3613 or ERR1022456.contigs.RAST.CDS.1842

3. beta-glucosidase, EC 3.2.1.21
   Water + beta-Methylglucoside <=> D-glucose + methanol  (cytosol)
   Genes: ERR1022456.contigs.RAST.CDS.1843 or ERR1022456.contigs.RAST.CDS.1155 or ERR1022456.contigs.RAST.CDS.2328 or ERR1022456.contigs.RAST.CDS.1872 or ERR1022456.contigs.RAST.CDS.2367 or ERR1022456.contigs.RAST.CDS.4003 or ERR1022456.contigs.RAST.CDS.1842 or ERR1022456.contigs.RAST.CDS.3701 or ERR1022456.contigs.RAST.CDS.3613 or ERR1022456.contigs.RAST.CDS.2332 or ERR1022456.contigs.RAST.CDS.371 or ERR1022456.contigs.RAST.CDS.434 or ERR1022456.contigs.RAST.CDS.2333

4. Maltose phosphorylase, EC 2.4.1.8
   Maltose + hydrogenphosphate <=> beta D-Glucose 1-phosphate + D-glucose  (cytosol)
   Genes: ERR1022456.contigs.RAST.CDS.2466 and ERR1022456.contigs.RAST.CDS.2466

5. alpha,alpha-Trehalose:orthophosphate beta-D-glucosyltransferase, EC 2.4.1.64
   hydrogenphosphate + Trehalose <=> beta D-Glucose 1-phosphate + D-glucose  (cytosol)
   Genes: ERR1022456.contigs.RAST.CDS.2466 and ERR1022456.contigs.RAST.CDS.2466

6. Amylomaltase (maltotetraose), EC 2.4.1.25
   Maltose + Maltotetraose => D-glucose + maltopentaose  (cytosol)
   Genes: ERR1022456.contigs.RAST.CDS.3884

7. Amylomaltase (maltopentaose), EC 2.4.1.25
   Maltose + maltopentaose => D-glucose + Maltohexaose  (cytosol)
   Genes: ERR1022456.contigs.RAST.CDS.3884

8. Amylomaltase (maltohexaose), EC 2.4.1.25
   Maltose + Maltohexaose => D-glucose + maltoheptaose  (cytosol)
   Genes: ERR1022456.contigs.RAST.CDS.3884

9. 1,4-beta-D-Glucan glucohydrolase, EC 3.2.1.21
   cellobiose + Water => 2 D-glucose  (cytosol)
   Genes: ERR1022456.contigs.RAST.CDS.1155 or ERR1022456.contigs.RAST.CDS.1843 or ERR1022456.contigs.RAST.CDS.2328 or ERR1022456.contigs.RAST.CDS.4003 or ERR1022456.contigs.RAST.CDS.2367 or ERR1022456.contigs.RAST.CDS.1872 or ERR1022456.contigs.RAST.CDS.1842 or ERR1022456.contigs.RAST.CDS.2332 or ERR1022456.contigs.RAST.CDS.3613 or ERR1022456.contigs.RAST.CDS.3701 or ERR1022456.contigs.RAST.CDS.434 or ERR1022456.contigs.RAST.CDS.2333 or ERR1022456.contigs.RAST.CDS.371

10. beta-fructofuranosidase, EC 3.2.1.26
   Water + Sucrose 6-phosphate => D-Fructose + D-Glucose 6-phosphate  (cytosol)
   Genes: ERR1022456.contigs.RAST.CDS.2427 or ERR1022456.contigs.RAST.CDS.2429 or ERR1022456.contigs.RAST.CDS.2426

11. alpha,alpha-trehalose-phosphate synthase (UDP-forming), EC 2.4.1.15
   D-Glucose 6-phosphate + UDPglucose => proton + alpha,alpha-Trehalose 6-phosphate + UDP  (cytosol)
   Genes: ERR1022456.contigs.RAST.CDS.3096

12. trehalose-6-phosphate hydrolase, EC 3.2.1.93
   Water + alpha,alpha-Trehalose 6-phosphate => D-Glucose 6-phosphate + D-glucose  (cytosol)
   Genes: ERR1022456.contigs.RAST.CDS.2104

13. trehalose-phosphatase, EC 3.1.3.12
   Water + alpha,alpha-Trehalose 6-phosphate => hydrogenphosphate + Trehalose  (cytosol)
   Genes: ERR1022456.contigs.RAST.CDS.3096

14. Alpha, Alpha-Trehalase, EC 3.2.1.28
   Water + Trehalose => 2 D-glucose  (cytosol)
   Genes: (ERR1022456.contigs.RAST.CDS.3449 or ERR1022456.contigs.RAST.CDS.3956) or ERR1022456.contigs.RAST.CDS.3449

15. glycogen phosphorylase
   Glycogen + hydrogenphosphate => D-Glucose 1-phosphate  (cytosol)
   Genes: ERR1022456.contigs.RAST.CDS.3415

16. Alpha-Glucosidase, EC 3.2.1.20
   Water + Maltose => 2 D-glucose  (cytosol)
   Genes: (ERR1022456.contigs.RAST.CDS.3706 or ERR1022456.contigs.RAST.CDS.445 or ERR1022456.contigs.RAST.CDS.3690 or ERR1022456.contigs.RAST.CDS.3768 or ERR1022456.contigs.RAST.CDS.45 or ERR1022456.contigs.RAST.CDS.64 or ERR1022456.contigs.RAST.CDS.1569 or ERR1022456.contigs.RAST.CDS.3999 or ERR1022456.contigs.RAST.CDS.1892) or (ERR1022456.contigs.RAST.CDS.95 or ERR1022456.contigs.RAST.CDS.470)

17. maltose O-acetyltransferase, EC 2.3.1.79
   Acetyl-CoA + Maltose <=> Acetyl-maltose + Coenzyme A  (cytosol)
   Genes: ERR1022456.contigs.RAST.CDS.4066 or ERR1022456.contigs.RAST.CDS.789